1314.999 (emmamglass/PATHGENN): Alanine, aspartate and glutamate metabolism
Organism: Streptococcus pyogenes
12 reactions and 17 genes.
The model file names no subsystems; reactions are grouped by the subsystem or pathway that their identifiers have in BiGG, VMH, KEGG or MetaCyc, so a group may be only a fragment of its pathway.
Identifiers like sph:MGAS10270_Spy1581 are KEGG genes, often of other species, which seem to stand in for this genome's matching genes.

reaction | equation | compartment | EC | gene rule | PMID
rxn38029_c: ALT | 2-Oxoglutarate + L-Alanine <=> Pyruvate + L-Glutamate | cytosol | 2.6.1.2 | sph:MGAS10270_Spy1581 or lrn:CMV25_06685 or mbl:AAX09_05510 | -
rxn32371_c: Glucosamine--Fructose-6-Phosphate Aminotransferase (Isomerizing) | L-Glutamine + D-fructose-6-phosphate <=> L-Glutamate + D-Glucosamine phosphate | cytosol | 2.6.1.16 | spi:MGAS10750_Spy1136 or mas:Mahau_0167 | -
rxn19836_c: Glutamate-Ammonia Ligase | ATP + NH3 + L-Glutamate => ADP + Phosphate + L-Glutamine + H+ | cytosol | 6.3.1.2 | spy:SPy_1877 | -
rxn30680_c: GLUN | H2O + L-Glutamine => NH3 + L-Glutamate | cytosol | 3.5.1.2, 3.5.1.38, 6.3.5.4 | ctc:CTC_01706 or spj:MGAS2096_Spy0711 or haxi:HAALTHF_04080n or spy:SPy_0833 | -
rxn32195_c: Succinate-Semialdehyde Dehydrogenase (Nad(P)+) | 4-Oxobutanoate + H2O + NADP <=> NADPH + Succinate + 2 H+ | cytosol | 1.2.1.16, 1.2.1.79 | stg:MGAS15252_0813 | -
rxn31894_c: Succinate-semialdehyde dehydrogenase | H2O + NAD + 4-Oxobutanoate <=> NADH + Succinate + 2 H+ | cytosol | 1.2.1.16, 1.2.1.24 | stg:MGAS15252_0813 | -
rxn05984_c: L-Asparagine:2-oxo-acid aminotransferase | L-Asparagine + 2-Oxo acid <=> 2-Oxosuccinamate + L-Amino acid | cytosol | 2.6.1.14 | spy:SPy_0650 | -
rxn27716_c: 2-(Nomega-L-arginino)succinate arginine-lyase (fumarate-forming) | L-Argininosuccinate <=> L-Arginine + Fumarate | cytosol | 4.3.2.1 | rsq:Rsph17025_3642 | -
rxn00347_c: L-Aspartate ammonia-lyase | L-Aspartate <=> NH3 + Fumarate | cytosol | 3.5.1.38, 4.3.1.1 | nev:NTE_00759 | -
rxn30618_c: ASNN | H2O + L-Asparagine => NH3 + L-Aspartate | cytosol | 3.5.1.1, 3.5.1.38 | lec:LGMK_02530 or spm:spyM18_1853 | -
rxn00340_c: L-Aspartate:ammonia ligase (AMP-forming) | ATP + NH3 + L-Aspartate => PPi + AMP + 2 H+ + L-Asparagine | cytosol | 6.3.1.1, 6.3.5.4 | spm:spyM18_1556 | -
rxn01434_c: L-Citrulline:L-aspartate ligase (AMP-forming) | ATP + L-Aspartate + Citrulline => PPi + AMP + 2 H+ + L-Argininosuccinate | cytosol | 6.3.4.5 | - | -